Purine metabolism in Haemophilus influenzae CGSHiCZ412602
Subsystem of 1295140.4 (emmamglass/PATHGENN), a genome-scale metabolic model of Haemophilus influenzae CGSHiCZ412602. It holds 79 reactions and 66 genes.
The model file names no subsystems; reactions are grouped by the subsystem or pathway that their identifiers have in BiGG, VMH, KEGG or MetaCyc, so a group may be only a fragment of its pathway.
The model names genes by KEGG entries, such as hia:H733_0352. These are probably homologs, not this organism's own genes.

- H2O + ATP → ADP + Phosphate + H+ in the cytosol. 3.6.4.9-RXN (EC 3.6.1.15, 3.6.1.3, 3.6.1.5), encoded by hia:H733_0352 or gps:C427_1952 or tbm:BK010_05750 or van:VAA_01845 or gms:SOIL9_02260 or cad:Curi_c01370 or hia:H733_0186.
- GTP + H2O → PPi + GMP + 2 H+ in the cytosol. GTP diphosphohydrolase (diphosphate-forming) (EC 3.6.1.19, 3.6.1.8), encoded by hia:H733_0352 or hia:H733_0154 or cst:CLOST_0588.
- H2O + GMP ⇌ Phosphate + Guanosine in the cytosol. 5'-AMP nucleotidase (EC 3.1.3.5), encoded by hia:H733_0600 or hiw:NTHI477_00146 or vne:CFK40_00060 or bana:BARAN1_0251 or hit:NTHI0303.
- Guanosine + H2O ⇌ Guanine + beta-D-Ribofuranose in the cytosol. Guanosine ribohydrolase (EC 3.2.2.1), encoded by hia:H733_0385.
- Guanine + PRPP → PPi + H+ + GMP in the cytosol. Diphosphate 5-Phospho-Alpha-D-Ribosyltransferase (EC 2.4.2.22, 2.4.2.7, 2.4.2.8), encoded by hip:CGSHiEE_03885 or syf:Synpcc7942_2454 or hiu:HIB_13100 or hit:NTHI0814.
- ATP + H+ + GMP ⇌ ADP + GDP in the cytosol. Guanylate Kinase (EC 2.7.4.8), encoded by hia:H733_0737.
- deoxyribose-1-phosphate + Guanine → Phosphate + Deoxyguanosine in the cytosol. Deoxyguanosine:orthophosphate ribosyltransferase (EC 2.4.2.1, 2.4.2.4), encoded by hia:H733_0400.
- H2O + dGTP ⇌ Deoxyguanosine + H+ + Triphosphate in the cytosol. dGTP triphosphohydrolase (EC 3.1.5.1), encoded by hia:H733_0925.
- Guanine + Ribose 1-phosphate → Phosphate + Guanosine in the cytosol. Purine Nucleoside Phosphorylase (EC 2.4.2.1, 2.4.2.15), encoded by hia:H733_0400.
- Inosine + H2O ⇌ HYXN + beta-D-Ribofuranose in the cytosol. Inosinase (EC 3.2.2.1, 3.2.2.2), encoded by hia:H733_0385.
- PRPP + HYXN → PPi + H+ + IMP in the cytosol. Hypoxanthine Phosphoribosyltransferase (EC 2.4.2.8), encoded by hiu:HIB_13100.
- H2O + IMP ⇌ Phosphate + Inosine in the cytosol. 5'-AMP nucleotidase (EC 3.1.3.5, 3.1.3.99), encoded by hia:H733_0600 or hiw:NTHI477_00146 or vne:CFK40_00060 or bana:BARAN1_0251 or hit:NTHI0303.
- GTP + L-Aspartate + IMP → Phosphate + GDP + 2 H+ + Adenylosuccinate in the cytosol. ADENYLOSUCCINATE-SYNTHASE-RXN (EC 6.3.4.4), encoded by hia:H733_1222.
- Adenylosuccinate ⇌ AMP + Fumarate in the cytosol. 6-N-(1,2-dicarboxyethyl)AMP AMP-lyase (EC 4.3.2.2), encoded by hia:H733_0526 or psts:E05_36400.
- SAICAR ⇌ Fumarate + AICAR in the cytosol. 6-N-(1,2-Dicarboxyethyl)Amp Amp-Lyase (EC 4.3.2.2), encoded by hia:H733_0526 or psts:E05_36400.
- 10-Formyltetrahydrofolate + AICAR ⇌ FAICAR + Tetrahydrofolate in the cytosol. 10-Formyltetrahydrofolate:5'-phosphoribosyl-5-amino-4- (EC 2.1.2.3), encoded by hia:H733_1557.
- 10-Formyltetrahydrofolate + GAR ⇌ H+ + Tetrahydrofolate + N-Formyl-GAR in the cytosol. Phosphoribosylglycinamide Formyltransferase (EC 2.1.2.2), encoded by hia:H733_1016.
- N-Formyl-GAR + H2O + ATP + L-Glutamine → ADP + Phosphate + L-Glutamate + H+ + 5'-Phosphoribosylformylglycinamidine in the cytosol. Phosphoribosylformylglycinamidine Synthase (EC 6.3.5.3), encoded by hia:H733_1701.
- 5'-Phosphoribosylformylglycinamidine + ATP ⇌ AIR + ADP + Phosphate + H+ in the cytosol. Phosphoribosylformylglycinamidine Cyclo-Ligase (EC 6.3.3.1), encoded by hia:H733_1015.
- ATP + H2CO3 + AIR → 5-phosphoribosyl-5-carboxyaminoimidazole + ADP + Phosphate + 2 H+ in the cytosol. 5-Amino-1-(5-Phospho-D-Ribosyl)Imidazole:Carbon-Dioxide Ligase (Adp-Forming) (EC 6.3.4.18), encoded by hia:H733_1206.
- FAICAR → H2O + IMP in the cytosol. IMP 1,2-hydrolase (decyclizing) (EC 2.1.2.3, 3.5.4.10), encoded by hia:H733_1557.
- H2O + NAD + IMP ⇌ NADH + H+ + XMP in the cytosol. IMP dehydrogenase (EC 1.1.1.205), encoded by cbla:CBLAS_0458 or hia:H733_0115.
- XMP + ATP + NH3 → PPi + AMP + 3 H+ + GMP in the cytosol. Gmp Synthetase (EC 6.3.4.1, 6.3.5.2), encoded by hia:H733_0116.
- H2O + ATP + L-Glutamine + XMP → PPi + AMP + L-Glutamate + 3 H+ + GMP in the cytosol. GMP synthase (EC 6.3.5.2), encoded by hia:H733_0116.
- H2O + XMP → Phosphate + Xanthosine in the cytosol. Xanthosine 5'-Phosphate Phosphohydrolase (EC 3.1.3.5), encoded by hia:H733_0600 or hiw:NTHI477_00146 or vne:CFK40_00060 or bana:BARAN1_0251 or hit:NTHI0303.
- Xanthosine + H2O ⇌ D-Ribose + XAN in the cytosol. RXN0-363 (EC 3.2.2.1, 3.2.2.8), encoded by hia:H733_0385.
- PRPP + XAN → PPi + H+ + XMP in the cytosol. Xmp:Pyrophosphate Phosphoribosyltransferase (EC 2.4.2.22, 2.4.2.8), encoded by hiu:HIB_13100 or hit:NTHI0814.
- XAN + Ribose 1-phosphate → Phosphate + Xanthosine in the cytosol. Xanthosine:Orthophosphate Ribosyltransferase (EC 2.4.2.-, 2.4.2.1), encoded by hia:H733_0400.
- HYXN + Ribose 1-phosphate → Phosphate + Inosine in the cytosol. Inosine:Phosphate Alpha-D-Ribosyltransferase (EC 2.4.2.1, 2.4.2.15), encoded by hia:H733_0400.
- HYXN + deoxyribose-1-phosphate → Deoxyinosine + Phosphate in the cytosol. Deoxyinosine:orthophosphate ribosyltransferase (EC 2.4.2.1, 2.4.2.4), encoded by hia:H733_0400.
- Adenosine + H2O ⇌ Adenine + beta-D-Ribofuranose in the cytosol. N-Ribosyladenine Ribohydrolase (EC 3.2.2.1, 3.2.2.7), encoded by hia:H733_0385.
- PRPP + Adenine → PPi + AMP + H+ in the cytosol. ADENPRIBOSYLTRAN-RXN (EC 2.4.2.7, 2.4.2.8), encoded by hip:CGSHiEE_03885 or syf:Synpcc7942_2454 or hiu:HIB_13100.
- Phosphate + Adenosine ⇌ Adenine + Ribose 1-phosphate in the cytosol. Purine Nucleoside Phosphorylase (EC 2.4.2.1), encoded by hia:H733_0400.
- Adenine + deoxyribose-1-phosphate → Phosphate + Deoxyadenosine in the cytosol. Deoxyadenosine:orthophosphate ribosyltransferase (EC 2.4.2.1), encoded by hia:H733_0400.
- H2O + ATP → PPi + AMP + 2 H+ in the cytosol. ATP Pyrophosphatase (EC 3.6.1.8), encoded by hia:H733_0352.
- 5-Amino-4-imidazolecarboxyamide + PRPP → AICAR + PPi + H+ in the cytosol. 1-(5'-Phosphoribosyl)-5-Amino-4-Imidazolecarboxamide:Pyrophosphate Phosphoribosyltransferase (EC 2.4.2.7), encoded by hip:CGSHiEE_03885 or syf:Synpcc7942_2454.
- Urate + NADH + O2 + H+ → 5-Hydroxyisourate + H2O + NAD in the cytosol. Urate,Nadh:Oxygen Oxidoreductase (5-Hydroxyisourate Forming) (EC 1.14.13.113), encoded by kgy:EHF36_08190.
- APS + PPi → Sulfate + ATP in the cytosol. Sulfate Adenylyltransferase (EC 2.7.7.4), encoded by cry:B7495_10305 or aar:Acear_2132 or nio:NITINOP_1277 or vta:A2771 or ksc:CD178_02331 or rpe:RPE_1761 or gbm:Gbem_1629.
- 5'-Phosphoribosyl-4-carboxy-5-aminoimidazole + ATP + L-Aspartate → SAICAR + ADP + Phosphate + 2 H+ in the cytosol. Phosphoribosylaminoimidazole-Succinocarboxamide Synthetase (EC 6.3.2.6), encoded by hia:H733_0759.
- H2O + AMP → Phosphate + Adenosine in the cytosol. 5'-Nucleotidase (EC 3.1.3.5), encoded by hia:H733_0600 or hiw:NTHI477_00146 or vne:CFK40_00060 or bana:BARAN1_0251 or hit:NTHI0303.
- dAMP + H2O → Deoxyadenosine + Phosphate in the cytosol. 2'-Deoxyadenosine 5'-monophosphate phosphohydrolase (EC 3.1.3.5), encoded by hia:H733_0600 or hiw:NTHI477_00146 or vne:CFK40_00060 or bana:BARAN1_0251 or hit:NTHI0303.
- XTP + H2O → PPi + 2 H+ + XMP in the cytosol. XTP pyrophosphohydrolase (EC 3.6.1.-, 3.6.1.19, 3.6.1.66), encoded by hia:H733_0154 or cst:CLOST_0588.
- ATP + GTP ⇌ Guanosine 5'-triphosphate,3'-diphosphate + AMP + 2 H+ in the cytosol. Gtp Diphosphokinase (EC 2.7.6.5), encoded by hia:H733_0229 or hia:H733_0739.
- H2O + Guanosine 5'-triphosphate,3'-diphosphate → Phosphate + H+ + Guanosine 3',5'-bis(diphosphate) in the cytosol. Guanosine-5'-Triphosphate,3'-Diphosphate Pyrophosphatase (EC 3.6.1.11, 3.6.1.40), encoded by hia:H733_0594 or tav:G4V39_10830 or cthi:THC_1650.
- Guanosine 3',5'-bis(diphosphate) + H2O → PPi + GDP in the cytosol. Guanosine-3',5'-bis(diphosphate) 3'-pyrophosphohydrolase (EC 3.1.7.2), encoded by hia:H733_0739.
- ATP → cAMP + PPi + H+ in the cytosol. Adenylate Cyclase, Nucleus (EC 4.6.1.1), encoded by oni:Osc7112_5017 or rhl:LPU83_pLPU83d0820 or hia:H733_0486 or lfs:HFV01_24045.
- H2O + cAMP → AMP + H+ in the cytosol. Adenosine 3',5'-Phosphate 5'-Nucleotidohydrolase, Nucleus (EC 3.1.4.17, 3.1.4.53), encoded by hia:H733_0293.
- GTP → cGMP + PPi + H+ in the cytosol. Guanylate Cyclase, Nucleus (EC 4.6.1.1, 4.6.1.2), encoded by oni:Osc7112_5017 or rhl:LPU83_pLPU83d0820 or hia:H733_0486 or lfs:HFV01_24045.
- ATP + APS ⇌ ADP + 3-phosphoadenylylsulfate + H+ in the cytosol. Adenylylsulfate Kinase (EC 2.7.1.25), encoded by aar:Acear_2132 or nio:NITINOP_1277 or ksc:CD178_02331 or rpe:RPE_1761.
- ADP + 2 H+ + Carbamoylphosphate → ATP + CO2 + NH3 in the cytosol. ATP:carbamate phosphotransferase (EC 2.7.2.2), encoded by hit:NTHI0734.
- H2O + L-Glutamine + PRPP → 5-Phosphoribosylamine + PPi + L-Glutamate + H+ in the cytosol. Glutamine Ribosylpyrophosphate 5-Phosphate Amidotransferase (EC 2.4.2.14), encoded by tsa:AciPR4_3811 or hia:H733_1248.
- ATP + Glycine + 5-Phosphoribosylamine → GAR + ADP + Phosphate + H+ in the cytosol. Phosphoribosylglycinamide Synthetase (EC 6.3.4.13), encoded by hia:H733_1556.
- 2',3'-Cyclic GMP + H2O ⇌ Gp + H+ in the cytosol. 2',3'-Cyclic GMP 3'-nucleotidohydrolase (EC 3.1.4.16), encoded by vne:CFK40_00060 or hia:H733_0469.
- H2O + Gp → Phosphate + Guanosine in the cytosol. 3'-nucleotidase (GMP) (EC 3.1.3.6), encoded by vne:CFK40_00060 or hia:H733_0469.
- 2',3'-Cyclic AMP + H2O ⇌ 3'-AMP + H+ in the cytosol. 2',3'-Cyclic AMP 3'-nucleotidohydrolase (EC 3.1.4.16), encoded by vne:CFK40_00060 or hia:H733_0469.
- H2O + 3'-AMP → Phosphate + Adenosine in the cytosol. 3'-Adenosine monophosphate phosphohydrolase (EC 3.1.3.6), encoded by vne:CFK40_00060 or hia:H733_0469.
- ATP + APS → AppppA + Sulfate + H+ in the cytosol. APS:ATP adenylyltransferase (EC 2.7.7.53), encoded by pfi:PFC_04760.
- H2O + AppppA ⇌ 2 ADP in the cytosol. Bis(5'-Nucleosyl)-Tetraphosphatase (Symmetrical) (EC 3.6.1.41), encoded by hia:H733_0436.
- ATP + ADP → Phosphate + H+ + AppppA in the cytosol. ADP:ATP adenylyltransferase (EC 2.7.7.53), encoded by pfi:PFC_04760.
- ADPribose + H2O → AMP + 2 H+ + ribose-5-phosphate in the cytosol. Adp-Ribose Pyrophosphatase (EC 3.6.1.-, 3.6.1.13, 3.6.1.21), encoded by hia:H733_0292.
- ATP + H+ + dAMP ⇌ ADP + dADP in the cytosol. Atp:Damp Phosphotransferase (EC 2.7.4.11, 2.7.4.3), encoded by hia:H733_0244.
- ADP + trdrd ⇌ H2O + dADP + trdox in the cytosol. 2'-Deoxyadenosine 5'-diphosphate:oxidized-thioredoxin (EC 1.17.4.1), encoded by hin:HI1660 or hia:H733_0825.
- Phosphoenolpyruvate + H+ + dADP ⇌ Pyruvate + dATP in the cytosol. dATP:pyruvate 2-O-phosphotransferase (EC 2.7.1.40), encoded by hiq:CGSHiGG_00060.
- GDP + Phosphoenolpyruvate + H+ ⇌ Pyruvate + GTP in the cytosol. GTP:pyruvate 2-O-phosphotransferase (EC 2.7.1.40), encoded by hiq:CGSHiGG_00060.
- Phosphoenolpyruvate + H+ + dGDP ⇌ Pyruvate + dGTP in the cytosol. dATP:pyruvate O2-phosphotransferase (EC 2.7.1.40), encoded by hiq:CGSHiGG_00060.
- H2O + dGTP → PPi + 2 H+ + dGMP in the cytosol. 2'-Deoxyguanosine 5'-triphosphate diphosphohydrolase (EC 3.6.1.-, 3.6.1.19), encoded by hia:H733_0154 or cst:CLOST_0588.
- dGMP + H2O → Deoxyguanosine + Phosphate in the cytosol. 2'-Deoxyguanosine 5'-monophosphate phosphohydrolase (EC 3.1.3.5), encoded by hia:H733_0600 or hiw:NTHI477_00146 or vne:CFK40_00060 or bana:BARAN1_0251 or hit:NTHI0303.
- ATP + H+ + dGMP ⇌ ADP + dGDP in the cytosol. Dgmp Phosphotransferase (EC 2.7.4.12, 2.7.4.8), encoded by hia:H733_0737.
- GDP + trdrd ⇌ H2O + dGDP + trdox in the cytosol. 2'-Deoxyguanosine 5'-diphosphate:oxidized-thioredoxin (EC 1.17.4.1), encoded by hin:HI1660 or hia:H733_0825.
- ATP + dGDP ⇌ ADP + dGTP in the cytosol. Dgdp Phosphotransferase (EC 2.7.4.6), encoded by hia:H733_1569.
- ATP + dADP ⇌ ADP + dATP in the cytosol. Dadp Phosphotransferase (EC 2.7.4.6), encoded by hia:H733_1569.
- ATP + AMP + H+ ⇌ 2 ADP in the cytosol. Adenylokinase (EC 2.7.4.3), encoded by hia:H733_0244.
- ATP + IDP ⇌ ADP + ITP in the cytosol. ATP:IDP phosphotransferase (EC 2.7.4.6), encoded by hia:H733_1569.
- ITP + H2O → IMP + PPi + 2 H+ in the cytosol. Inosine 5'-triphosphate pyrophosphohydrolase (EC 3.6.1.-, 3.6.1.19, 3.6.1.8), encoded by hia:H733_0352 or hia:H733_0154 or cst:CLOST_0588.
- →. ATP:ADP phosphatransferase, encoded by hia:H733_1569. Closed in the default model.
- ATP + GDP ⇌ ADP + GTP in the cytosol. Gdp Phosphotransferase (EC 2.7.4.6), encoded by hia:H733_1569.
- dIDP + ATP ⇌ dITP + ADP in the cytosol. Atp:Didp Phosphotransferase (EC 2.7.4.6), encoded by hia:H733_1569.
- dITP + H2O → dIMP + PPi + 2 H+ in the cytosol. 2'-Deoxyinosine-5'-triphosphate pyrophosphohydrolase (EC 3.6.1.-, 3.6.1.19), encoded by hia:H733_0154 or cst:CLOST_0588.
- 5'-Phosphoribosyl-4-carboxy-5-aminoimidazole → H+ + 5-phosphoribosyl-5-carboxyaminoimidazole in the cytosol. 5-carboxyamino-1-(5-phospho-D-ribosyl)imidazole carboxymutase (EC 5.4.99.18), encoded by hiz:R2866_1152.

Genes: hia:H733_0352, gps:C427_1952, tbm:BK010_05750, van:VAA_01845, gms:SOIL9_02260, cad:Curi_c01370, hia:H733_0186, hia:H733_0154, cst:CLOST_0588, hia:H733_1015, hip:CGSHiEE_03885, syf:Synpcc7942_2454, hiu:HIB_13100, hit:NTHI0814, kgy:EHF36_08190, hia:H733_0385, cry:B7495_10305, aar:Acear_2132, nio:NITINOP_1277, vta:A2771, ksc:CD178_02331, rpe:RPE_1761, gbm:Gbem_1629, hia:H733_0759, hia:H733_0116, hia:H733_0600, hiw:NTHI477_00146, vne:CFK40_00060, bana:BARAN1_0251, hit:NTHI0303, hia:H733_1206, hia:H733_0229, hia:H733_0739, oni:Osc7112_5017, rhl:LPU83_pLPU83d0820, hia:H733_0486, lfs:HFV01_24045, hia:H733_0526, psts:E05_36400, hia:H733_0594, tav:G4V39_10830, cthi:THC_1650, hit:NTHI0734, tsa:AciPR4_3811, hia:H733_1248, hia:H733_1222, hia:H733_0469, pfi:PFC_04760, hia:H733_0400, hia:H733_0292, hia:H733_0244, hin:HI1660, hia:H733_0825, hiq:CGSHiGG_00060, cbla:CBLAS_0458, hia:H733_0115, hia:H733_0293, hia:H733_0925, hia:H733_1556, hia:H733_1701, hia:H733_0737, hia:H733_1569, hiz:R2866_1152, hia:H733_0436, hia:H733_1557, hia:H733_1016